One subsystem of filtered-Reactions.tbl (DriesClose/Validation-PaRMMoSaHN), a genome-scale metabolic model of an organism or community that the file does not name: 23 reactions and 12 genes.

- L-Serine → Pyruvate + NH3 in the cytosol. L-serine ammonia-lyase (EC 4.3.1.19, 4.2.1.16), encoded by MAHDIM_04865 and MAHDIM_04870. KEGG R00220, R00223; MetaNetX MNXR104339.
- H+ + 2 Pyruvate → CO2 + ALCTT in the cytosol. pyruvate:pyruvate acetaldehydetransferase (decarboxylating) (EC 2.2.1.6, 4.1.3.18), encoded by (MAHDIM_06735 or MAHDIM_06895 or MAHDIM_11745) and MAHDIM_06900. KEGG R00006; MetaNetX MNXR106335.
- ALCTT + TPP ⇌ Pyruvate + 2-Hydroxyethyl-ThPP in the cytosol. 2-Acetolactate pyruvate-lyase (carboxylating) (EC 2.2.1.6, 4.1.3.18), encoded by (MAHDIM_06735 or MAHDIM_06895 or MAHDIM_11745) and MAHDIM_06900. KEGG R03050; MetaNetX MNXR107912.
- H+ + Pyruvate + TPP → CO2 + 2-Hydroxyethyl-ThPP in the cytosol. pyruvate:thiamin diphosphate acetaldehydetransferase (decarboxylating) (EC 2.2.1.6, 4.1.3.18), encoded by MAHDIM_00660 and (MAHDIM_00665 or MAHDIM_06900) and (MAHDIM_06735 or MAHDIM_06895 or MAHDIM_11745). KEGG R00014; MetaNetX MNXR102428.
- 2-Hydroxyethyl-ThPP + 2-Oxobutyrate ⇌ TPP + 2-Aceto-2-hydroxybutanoate in the cytosol. (S)-2-Aceto-2-hydroxybutanoate pyruvate-lyase (carboxylating) (EC 2.2.1.6, 4.1.3.18), encoded by (MAHDIM_06735 or MAHDIM_06895 or MAHDIM_11745) and MAHDIM_06900.
- TPP + (2S)-2-hydroxy-2-methyl-3-oxobutanoate ⇌ Pyruvate + 2-Hydroxyethyl-ThPP in the cytosol. (S)-2-Acetolactate pyruvate-lyase (carboxylating) (EC 2.2.1.6, 4.1.3.18), encoded by (MAHDIM_06735 or MAHDIM_06895 or MAHDIM_11745) and MAHDIM_06900.
- H+ + Pyruvate + 2-Oxobutyrate → CO2 + 2-Aceto-2-hydroxybutanoate in the cytosol. pyruvate:2-oxobutanoate acetaldehydetransferase (decarboxylating) (EC 2.2.1.6, 4.1.3.18), encoded by (MAHDIM_06735 or MAHDIM_06895 or MAHDIM_11745) and MAHDIM_06900.
- 2-Aceto-2-hydroxybutanoate ⇌ (R)-3-Hydroxy-3-methyl-2-oxopentanoate in the cytosol. (S)-2-Aceto-2-hydroxybutanoate:NADP+ oxidoreductase (isomerizing) (EC 1.1.1.86, 1.1.1.89), encoded by MAHDIM_06905.
- NADP + 2,3-Dihydroxy-3-methylvalerate ⇌ H+ + NADPH + (R)-3-Hydroxy-3-methyl-2-oxopentanoate in the cytosol. (R)-2,3-Dihydroxy-3-methylpentanoate:NADP+ oxidoreductase (isomerizing) (EC 1.1.1.86, 1.1.1.89), encoded by MAHDIM_06905.
- H+ + NADPH + 2-Aceto-2-hydroxybutanoate ⇌ NADP + 2,3-Dihydroxy-3-methylvalerate in the cytosol. ketol-acid reductoisomerase (2-Acetolactate) (EC 1.1.1.86, 1.1.1.89), encoded by MAHDIM_06905.
- 2,3-Dihydroxy-3-methylvalerate → H2O + 3MOP in the cytosol. (R)-2,3-Dihydroxy-3-methylpentanoate hydro-lyase (EC 4.2.1.9), encoded by MAHDIM_06890.
- 2-Oxoglutarate + L-Isoleucine ⇌ L-Glutamate + 3MOP in the cytosol. L-Isoleucine:2-oxoglutarate aminotransferase (EC 2.6.1.42), encoded by MAHDIM_07335. KEGG R02199; MetaNetX MNXR96228.
- 2-Oxoglutarate + L-Leucine ⇌ L-Glutamate + 4MOP in the cytosol. L-Leucine:2-oxoglutarate aminotransferase (EC 2.6.1.42), encoded by MAHDIM_07335. KEGG R01090; MetaNetX MNXR96229.
- 2-Oxoglutarate + L-Valine ⇌ L-Glutamate + 3-Methyl-2-oxobutanoate in the cytosol. L-Valine:2-oxoglutarate aminotransferase (EC 2.6.1.42), encoded by MAHDIM_07335. KEGG R01214; MetaNetX MNXR96230.
- 2,3-Dihydroxy-3-methylvalerate → H2O + (R)-2-Oxo-3-methylpentanoate in the cytosol. dihydroxy-acid dehydratase (2,3-dihydroxy-3-methylpentanoate) (EC 4.2.1.9), encoded by MAHDIM_06890.
- H+ + 2 Pyruvate → CO2 + (2S)-2-hydroxy-2-methyl-3-oxobutanoate in the cytosol. pyruvate:pyruvate acetaldehydetransferase (decarboxylating) (EC 2.2.1.6, 4.1.3.18), encoded by (MAHDIM_06735 or MAHDIM_06895 or MAHDIM_11745) and MAHDIM_06900.
- NADP + (2R)-2,3-dihydroxy-3-methylbutanoate ⇌ H+ + NADPH + (2S)-2-hydroxy-2-methyl-3-oxobutanoate in the cytosol. (R)-2,3-Dihydroxy-3-methylbutanoate:NADP+ oxidoreductase (isomerizing) (EC 1.1.1.86, 1.1.1.89), encoded by MAHDIM_06905.
- (2S)-2-hydroxy-2-methyl-3-oxobutanoate ⇌ 2-Oxo-3-hydroxyisovalerate in the cytosol. (S)-2-Acetolactate methylmutase (EC 1.1.1.86, 1.1.1.89), encoded by MAHDIM_06905.
- NADP + 2,3-Dihydroxy-isovalerate ⇌ H+ + NADPH + 2-Oxo-3-hydroxyisovalerate in the cytosol. (R)-2,3-Dihydroxy-3-methylbutanoate:NADP+ oxidoreductase (isomerizing) (EC 1.1.1.86, 1.1.1.89), encoded by MAHDIM_06905.
- H+ + ALCTT + NADPH → NADP + 2,3-Dihydroxy-isovalerate in the cytosol. 2,3-Dihydroxy-3-methylbutanoate:NADP+ oxidoreductase (isomerizing) (EC 1.1.1.86, 1.1.1.89), encoded by MAHDIM_06905. KEGG R03051; MetaNetX MNXR107913.
- 2,3-Dihydroxy-isovalerate → H2O + 3-Methyl-2-oxobutanoate in the cytosol. 2,3-Dihydroxy-3-methylbutanoate hydro-lyase (EC 4.2.1.9), encoded by MAHDIM_06890. KEGG R01209; MetaNetX MNXR106867.
- L-Threonine → NH3 + 2-Oxobutyrate in the cytosol. L-threonine ammonia-lyase (2-oxobutanoate-forming) (EC 4.3.1.19, 4.2.1.16), encoded by MAHDIM_06910. KEGG R00996; MetaNetX MNXR104714.
- (2R)-2,3-dihydroxy-3-methylbutanoate → H2O + 3-Methyl-2-oxobutanoate in the cytosol. (R)-2,3-Dihydroxy-3-methylbutanoate hydro-lyase (EC 4.2.1.9), encoded by MAHDIM_06890.

Subsystem: L-isoleucine biosynthesis I (from threonine)